# Phenylalanine metabolism - Sulfitobacter sp. JL08
KEGG pathway suli00360
Organism: Sulfitobacter sp. JL08 (Prokaryotes > Bacteria > Alphaproteobacteria > Sulfitobacter)
Derived from the reference map by orthology, which does not show that the pathway is active here.
Class: Metabolism > Amino acid metabolism

## Phenylacetate degradation, phenylaxetate => acetyl-CoA/succinyl-CoA (module M00878, partly present)
1. Phenylacetic acid => Phenylacetyl-CoA. ATP + Phenylacetic acid + CoA <=> AMP + Diphosphate + Phenylacetyl-CoA (R02539, EC 6.2.1.30). Catalysed by phenylacetate-CoA ligase: paaF (C1J05_03370).
2. Phenylacetyl-CoA => 2-(1,2-Epoxy-1,2-dihydrophenyl)acetyl-CoA. Phenylacetyl-CoA + Oxygen + NADPH + H+ <=> 2-(1,2-Epoxy-1,2-dihydrophenyl)acetyl-CoA + H2O + NADP+ (R09838, EC 1.14.13.149). Catalysed by ring-1,2-phenylacetyl-CoA epoxidase subunit PaaA: C1J05_03400; ring-1,2-phenylacetyl-CoA epoxidase subunit PaaB: C1J05_03395; ring-1,2-phenylacetyl-CoA epoxidase subunit PaaC: paaI (C1J05_03390); ring-1,2-phenylacetyl-CoA epoxidase subunit PaaD: paaJ (C1J05_03385); ring-1,2-phenylacetyl-CoA epoxidase subunit PaaE: C1J05_03380.
3. 2-(1,2-Epoxy-1,2-dihydrophenyl)acetyl-CoA <=> 2-Oxepin-2(3H)-ylideneacetyl-CoA (R09837, EC 5.3.3.18). Catalysed by 2-(1,2-epoxy-1,2-dihydrophenyl)acetyl-CoA isomerase: C1J05_09075.
4. 2-Oxepin-2(3H)-ylideneacetyl-CoA => 3-Oxo-5,6-dehydrosuberyl-CoA semialdehyde. 2-Oxepin-2(3H)-ylideneacetyl-CoA + H2O <=> 3-Oxo-5,6-dehydrosuberyl-CoA semialdehyde (R09836, EC 3.3.2.12). Catalysed by oxepin-CoA hydrolase / 3-oxo-5,6-dehydrosuberyl-CoA semialdehyde dehydrogenase: C1J05_03360.
5. 3-Oxo-5,6-dehydrosuberyl-CoA semialdehyde => 3-Oxo-5,6-dehydrosuberyl-CoA. 3-Oxo-5,6-dehydrosuberyl-CoA semialdehyde + NADP+ + H2O <=> 3-Oxo-5,6-dehydrosuberyl-CoA + NADPH + H+ (R09820, EC 1.2.1.91). Catalysed by oxepin-CoA hydrolase / 3-oxo-5,6-dehydrosuberyl-CoA semialdehyde dehydrogenase: C1J05_03360.
6. 3-Oxo-5,6-dehydrosuberyl-CoA => 5-Carboxy-2-pentenoyl-CoA. 3-Oxo-5,6-dehydrosuberyl-CoA + CoA <=> 5-Carboxy-2-pentenoyl-CoA + Acetyl-CoA (R09839, EC 2.3.1.223). Catalysed by 2-(1,2-epoxy-1,2-dihydrophenyl)acetyl-CoA isomerase: C1J05_09075.
7. 5-Carboxy-2-pentenoyl-CoA => (3S)-3-Hydroxyadipyl-CoA. Reaction R06942. No gene is listed for this step.
8. (3S)-3-Hydroxyadipyl-CoA => 3-Oxoadipyl-CoA. (3S)-3-Hydroxyadipyl-CoA + NAD+ <=> 3-Oxoadipyl-CoA + NADH + H+ (R06941, EC 1.1.1.157). Catalysed by 3-hydroxybutyryl-CoA dehydrogenase: C1J05_02150.
9. 3-Oxoadipyl-CoA => Succinyl-CoA. Reaction R00829. No gene is listed for this step.

## Further reactions
* trans-Cinnamate => cis-3-(3-Carboxyethenyl)-3,5-cyclohexadiene-1,2-diol. trans-Cinnamate + Oxygen + NADH + H+ <=> cis-3-(3-Carboxyethenyl)-3,5-cyclohexadiene-1,2-diol + NAD+ (R06783, EC 1.14.12.19). Catalysed by 3-phenylpropionate/trans-cinnamate dioxygenase ferredoxin reductase component: C1J05_19315.
* trans-3-Hydroxycinnamate => trans-2,3-Dihydroxycinnamate. trans-3-Hydroxycinnamate + Oxygen + NADH + H+ <=> trans-2,3-Dihydroxycinnamate + H2O + NAD+ (R06787, EC 1.14.13.127). Catalysed by 3-(3-hydroxy-phenyl)propionate hydroxylase: C1J05_18890.
* 2-Hydroxy-6-ketononatrienedioate => 2-Hydroxy-2,4-pentadienoate. 2-Hydroxy-6-ketononatrienedioate + H2O <=> 2-Hydroxy-2,4-pentadienoate + Fumarate (R06789, EC 3.7.1.14). Catalysed by 2-hydroxy-6-oxonona-2,4-dienedioate hydrolase: C1J05_06360.
* 2-Hydroxy-6-oxonona-2,4-diene-1,9-dioate => Succinate + 2-Hydroxy-2,4-pentadienoate. 2-Hydroxy-2,4-pentadienoate + Succinate <=> 2-Hydroxy-6-oxonona-2,4-diene-1,9-dioate + H2O (R02603, EC 3.7.1.14). Catalysed by 2-hydroxy-6-oxonona-2,4-dienedioate hydrolase: C1J05_06360.
* 3-(3-Hydroxyphenyl)propanoic acid => 3-(2,3-Dihydroxyphenyl)propanoate. 3-(3-Hydroxyphenyl)propanoic acid + Oxygen + NADH + H+ <=> 3-(2,3-Dihydroxyphenyl)propanoate + H2O + NAD+ (R06786, EC 1.14.13.127). Catalysed by 3-(3-hydroxy-phenyl)propionate hydroxylase: C1J05_18890.
* Phenylpropanoate => cis-3-(Carboxy-ethyl)-3,5-cyclo-hexadiene-1,2-diol. Phenylpropanoate + Oxygen + NADH + H+ <=> cis-3-(Carboxy-ethyl)-3,5-cyclo-hexadiene-1,2-diol + NAD+ (R06782, EC 1.14.12.19). Catalysed by 3-phenylpropionate/trans-cinnamate dioxygenase ferredoxin reductase component: C1J05_19315.
* Phenylacetyl-CoA => Phenylacetic acid. Phenylacetyl-CoA + H2O <=> Phenylacetic acid + CoA (R09840, EC 3.1.2.-). Catalysed by acyl-CoA thioesterase: paaD (C1J05_03365).
* Phenylpyruvate <=> L-Phenylalanine. L-Phenylalanine + 2-Oxoglutarate <=> Phenylpyruvate + L-Glutamate (R00694, EC 2.6.1.1, 2.6.1.9). Catalysed by aspartate aminotransferase: C1J05_05215; aspartate aminotransferase: C1J05_19380; histidinol-phosphate aminotransferase: C1J05_16945, C1J05_03520, C1J05_19640.
* Phenylpyruvate => 2-Hydroxyphenylacetate. Phenylpyruvate + Oxygen <=> 2-Hydroxyphenylacetate + CO2 (R01372, EC 1.13.11.27). Catalysed by 4-hydroxyphenylpyruvate dioxygenase: hppD (C1J05_14325).
* D-Phenylalanine <=> Phenylpyruvate. D-Phenylalanine + 2-Oxoglutarate <=> Phenylpyruvate + D-Glutamate (R01582, EC 2.6.1.21). Catalysed by D-alanine transaminase: C1J05_00995.
* 2-Phenylacetamide => Phenylacetic acid. 2-Phenylacetamide + H2O <=> Phenylacetic acid + Ammonia (R02540, EC 3.5.1.4). Catalysed by amidase: C1J05_12745, C1J05_00145.
* L-Phenylalanine => 2-Phenylacetamide. L-Phenylalanine + Oxygen <=> 2-Phenylacetamide + CO2 (R00698, EC 1.11.1.21). Catalysed by catalase-peroxidase: katG (C1J05_06880).
* L-Phenylalanine => Phenethylamine. L-Phenylalanine <=> Phenethylamine + CO2 (R00699, EC 4.1.1.28). Catalysed by aromatic-L-amino-acid/L-tryptophan decarboxylase: C1J05_06190.
